One subsystem of Path2Models BMID000000141817, a genome-scale metabolic model of Orientia tsutsugamushi (strain Ikeda): 1 reaction and 2 genes.
The model assigns no subsystems; reactions are grouped by the KEGG pathway of their KEGG reaction, so a group may be only a fragment of its pathway. Arrows are two-way because the pipeline did not curate directions.

1. L-glutamate:NAD+ oxidoreductase (deaminating), EC 1.4.1.2, 1.4.1.3, 1.4.1.4
   H2O + NAD(+) + L-glutamate ⇌ H(+) + NADH(2-) + NH4(+) + 2-oxoglutarate  (intracellular)
   Genes: OTT_1868 or OTT_1170

Subsystem: Taurine and hypotaurine metabolism